Clostridium_innocuum_HFG2 (aitorres2/Analysis-of-Metabolic-Interactions-in-a-Synthetic-Consortium-Including-Butyrogenic-Gut-Microbes): NAD phosphorylation and dephosphorylation
Organism: [Clostridium] innocuum
5 reactions and 1 gene.

- H2O + Glycerone-phosphate -> Phosphate + Glycerone in the cytosol. Glycerone phosphate phosphohydrolase (alkaline optimum) (EC 3.1.3.2), encoded by contig_44_12482_11109.
- H2O + Thiamine phosphate -> Phosphate + Thiamin in the cytosol. thiamin monophosphate phosphohydrolase (EC 3.1.3.2), encoded by contig_44_12482_11109.
- H2O + 4-Nitrophenyl phosphate -> Phosphate + PNP in the cytosol. 4-Nitrophenyl phosphate phosphohydrolase (EC 3.1.3.2), encoded by contig_44_12482_11109.
- 3 H2O + 7,8-Dihydroneopterin 3'-triphosphate -> 3 Phosphate + 2 H+ + Dihydroneopterin in the cytosol. 2-Amino-4-hydroxy-6-(erythro-1,2,3-trihydroxypropyl) dihydropteridine triphosphate phosphohydrolase (alkaline optimum) (EC 3.1.3.2, 3.1.3.1), encoded by contig_44_12482_11109.
- H2O + ethylphosphate -> Phosphate + Ethanol in the cytosol. alkaline phosphatase (EC 3.1.3.2, 3.1.3.1), encoded by contig_44_12482_11109.